Path2Models BMID000000141296: Arginine and proline metabolism
Organism: Pyrococcus abyssi (strain GE5 / Orsay)
22 reactions and 17 genes.
The model assigns no subsystems; reactions are grouped by the KEGG pathway of their KEGG reaction, so a group may be only a fragment of its pathway. Arrows are two-way because the pipeline did not curate directions.

- H(+) + L-glutamine zwitterion + ADP + phosphate <=> NH4(+) + ATP + L-glutamate in the intracellular. L-Glutamate:ammonia ligase (ADP-forming) (EC 6.3.1.2), encoded by PAB1292.
- H2O + NAD(+) + L-glutamate <=> H(+) + NADH(2-) + NH4(+) + 2-oxoglutarate in the intracellular. L-glutamate:NAD+ oxidoreductase (deaminating) (EC 1.4.1.2, 1.4.1.3, 1.4.1.4), encoded by PAB0391 or PAB1214 or PAB1523 or PAB1738.
- H2O + NADP(+) + L-glutamate <=> H(+) + NH4(+) + 2-oxoglutarate + NADPH in the intracellular. L-Glutamate:NADP+ oxidoreductase (deaminating) (EC 1.4.1.13, 1.4.1.2, 1.4.1.3, 1.4.1.4), encoded by PAB0391 or PAB1214 or PAB1523 or PAB1738.
- 2-oxoglutarate + N(2)-acetyl-L-ornithine zwitterion <=> 2-acetamido-5-oxopentanoate + L-glutamate in the intracellular. N2-Acetyl-L-ornithine:2-oxoglutarate aminotransferase (EC 2.6.1.11), encoded by PAB2440.
- H(+) + N-acetyl-L-gamma-glutamyl phosphate(3-) + NADPH <=> 2-acetamido-5-oxopentanoate + NADP(+) + phosphate in the intracellular. N-acetyl-L-glutamate-5-semialdehyde:NADP+ 5-oxidoreductase (phosphrylating) (EC 1.2.1.38), encoded by PAB0291.
- 2-oxoglutarate + 4-hydroxy-L-glutamate(1-) <=> L-glutamate + D-4-hydroxy-2-oxoglutarate in the intracellular. L-erythro-4-hydroxyglutamate:2-oxoglutarate aminotransferase (EC 2.6.1.1, 2.6.1.23), encoded by PAB1523.
- pyruvate + glyoxylate <=> D-4-hydroxy-2-oxoglutarate in the intracellular. D-4-Hydroxy-2-oxoglutarate glyoxylate-lyase (EC 4.1.1.3, 4.1.2.14, 4.1.3.16), encoded by PAB1772.
- 4-hydroxy-L-glutamate(1-) + oxaloacetate <=> D-4-hydroxy-2-oxoglutarate + D-aspartate(1-) in the intracellular. D-Aspartate:2-oxoglutarate aminotransferase (EC 2.6.1.21), encoded by PAB1523.
- H2O + L-glutamine zwitterion <=> NH4(+) + L-glutamate in the intracellular. L-Glutamine amidohydrolase (EC 1.4.1.13, 1.4.7.1, 3.5.1.2, 3.5.1.38, 4.3.3.6, 6.3.5.4, 6.3.5.5), encoded by PAB1292.
- L-ornithinium(1+) + N-acetyl-L-glutamate(2-) <=> N(2)-acetyl-L-ornithine zwitterion + L-glutamate in the intracellular. N2-Acetyl-L-ornithine:L-glutamate N-acetyltransferase (EC 2.3.1.35), encoded by PAB0723.
- H2O + N(2)-acetyl-L-ornithine zwitterion <=> L-ornithinium(1+) + acetate in the intracellular. N2-Acetyl-L-ornithine amidohydrolase (EC 3.5.1.14, 3.5.1.16), encoded by PAB0723.
- H(+) + L-citrulline zwitterion + phosphate <=> L-ornithinium(1+) + carbamoyl phosphate(2-) in the intracellular. Carbamoyl-phosphate:L-ornithine carbamoyltransferase (EC 2.1.3.3), encoded by PAB1502.
- 2 H(+) + carbamoyl phosphate(2-) + ADP <=> CO(2) + NH4(+) + ATP in the intracellular. ATP:carbamate phosphotransferase (EC 2.7.2.2), encoded by PAB0593.
- H(+) + S-adenosyl-L-methionine <=> CO(2) + S-adenosylmethioninaminium in the intracellular. S-adenosyl-L-methionine carboxy-lyase [(5-deoxy-5-adenosyl)(3-aminopropyl)methylsulfonium-forming] (EC 4.1.1.50), encoded by PAB1162.
- H(+) + spermidine(3+) + 5'-S-methyl-5'-thioadenosine <=> putrescine + S-adenosylmethioninaminium in the intracellular. S-adenosylmethioninamine:putrescine 3-aminopropyltransferase (EC 2.5.1.16), encoded by PAB2221.
- H(+) + 5'-S-methyl-5'-thioadenosine + spermine(4+) <=> spermidine(3+) + S-adenosylmethioninaminium in the intracellular. S-adenosylmethioninamine:spermidine 3-aminopropyltransferase (EC 2.5.1.16, 2.5.1.22), encoded by PAB2221.
- H2O + agmatinium(2+) <=> urea + putrescine in the intracellular. Agmatine amidinohydrolase (EC 3.5.3.11), encoded by PAB0050.
- H(+) + L-argininium(1+) <=> CO(2) + agmatinium(2+) in the intracellular. L-arginine carboxy-lyase (agmatine-forming) (EC 4.1.1.19), encoded by PAB0382.
- 3 H(+) + carbamoyl phosphate(2-) + 2 ADP + phosphate <=> CO(2) + NH4(+) + H2O + 2 ATP in the intracellular. Carbon-dioxide:ammonia ligase (ADP-forming,carbamate-phosphorylating) (EC 6.3.4.16), encoded by PAB0593.
- H2O + 4-guanidiniumylbutanamide(1+) <=> 4-guanidinobutanoic acid zwitterion + NH4(+) in the intracellular. 4-Guanidinobutanamide amidohydrolase (EC 3.5.1.4), encoded by PAB0614.
- H2O + N-acetyl-L-citrullinate <=> L-citrulline zwitterion + acetate in the intracellular. N-acetyl-L-citrulline amidohydrolase (EC 3.5.1.16, 3.5.1.-), encoded by PAB0723.
- ATP + N-acetyl-L-glutamate(2-) <=> N-acetyl-L-gamma-glutamyl phosphate(3-) + ADP in the intracellular. ATP:N-acetyl-L-glutamate 5-phosphotransferase (EC 2.7.2.8), encoded by PAB0292.